Tyrosine metabolism in Fimbriimonas ginsengisoli
Subsystem of 1005039.0 (lanl/friendlyNets), a genome-scale metabolic model of Fimbriimonas ginsengisoli. It holds 5 reactions and 5 genes.
The model file names no subsystems; reactions are grouped by the subsystem or pathway that their identifiers have in BiGG, VMH, KEGG or MetaCyc, so a group may be only a fragment of its pathway.

- Homogentisate + O2 => 4-Maleylacetoacetate + H+ in the cytosol. Homogentisate:oxygen 1,2-oxidoreductase (decyclizing) (EC 1.13.11.5), encoded by MBI3721873.1 or MBI3721207.1.
- 4-Maleylacetoacetate => Fumarylacetoacetate in the cytosol. 4-Maleylacetoacetate cis-trans-isomerase (EC 5.2.1.2), no gene assigned.
- Acetoacetate + H+ + Fumarate <=> Fumarylacetoacetate + H2O in the cytosol. 4-fumarylacetoacetate fumarylhydrolase (EC 3.7.1.2), encoded by MBI3721052.1 or MBI3721346.1.
- 5-Carboxymethyl-2-hydroxymuconic semialdehyde + H2O + NAD => 5-Carboxymethyl-2-hydroxymuconate + NADH + 2 H+ in the cytosol. 5-carboxymethyl-2-hydroxymuconic-semialdehyde:NAD+ oxidoreductase (EC 1.1.1.312, 1.2.1.45, 1.2.1.60), encoded by MBI3721188.1.
- H2O + NAD + L-Tyrosine => NADH + NH3 + H+ + p-hydroxyphenylpyruvate in the cytosol. L-Tyrosine:NAD+ oxidoreductase (deaminating) (EC 1.4.1.20), no gene assigned.

Genes: MBI3721873.1, MBI3721207.1, MBI3721188.1, MBI3721052.1, MBI3721346.1